A KEGG organism pathway
Organism: Acinetobacter sp. TTH0-4 (Prokaryotes > Bacteria > other Gammaproteobacteria > Acinetobacter)
Genes are placed on KEGG's reference pathway by orthology. The organism may not use every step.
Only part of this genome's gene assignments is listed here.

[Genes]
  AMQ28_13730: serine acetyltransferase [K00640; EC 2.3.1.30]

Name of this pathway: Exopolysaccharide biosynthesis - Acinetobacter sp. TTH0-4
KEGG pathway att00543
Class: Metabolism > Glycan biosynthesis and metabolism
